One subsystem of Gut microbiome atlas model msp_0350, a genome-scale metabolic model of Fournierella massiliensis (metagenomic species pangenome msp_0350): 14 reactions.
The model file names no subsystems; reactions are grouped by the subsystem or pathway that their identifiers have in BiGG, VMH, KEGG or MetaCyc, so a group may be only a fragment of its pathway.

- L-Serine + indol -> H2O + L-Tryptophan in the cytosol. L-Serine hydro-lyase (adding indoleglycerol-phosphate) (EC 4.2.1.20), no gene assigned.
- H+ + Pretyrosine -> H2O + CO2 + L-Phenylalanine in the cytosol. L-Arogenate hydro-lyase (decarboxylating) (EC 4.2.1.51, 4.2.1.91), no gene assigned.
- H2O + Phosphoenolpyruvate + D-Erythrose4-phosphate -> Phosphate + H+ + DAHP in the cytosol. Phosphoenolpyruvate:D-erythrose-4-phosphate (EC 2.5.1.54, 4.1.2.15), no gene assigned.
- DAHP -> Phosphate + H+ + 5-Dehydroquinate in the cytosol. 2-Dehydro-3-deoxy-D-arabino-heptonate 7-phosphate phosphate-lyase (EC 4.2.3.4, 4.6.1.3), no gene assigned.
- 5-Dehydroquinate -> H2O + 3-Dehydroshikimate in the cytosol. 3-Dehydroquinate hydro-lyase (EC 4.2.1.10), no gene assigned.
- Glyceraldehyde3-phosphate + indol -> Indoleglycerol phosphate in the cytosol. (1S,2R)-1-C-(indol-3-yl)glycerol 3-phosphate (EC 4.1.2.8, 4.2.1.20), no gene assigned.
- ATP + Shikimate -> ADP + 3-phosphoshikimate in the cytosol. ATP:shikimate 3-phosphotransferase (EC 2.7.1.71), no gene assigned.
- Phosphoenolpyruvate + 3-phosphoshikimate <-> Phosphate + H+ + 5-O--1-Carboxyvinyl-3-phosphoshikimate in the cytosol. Phosphoenolpyruvate:3-phosphoshikimate (EC 2.5.1.19), no gene assigned.
- 5-O--1-Carboxyvinyl-3-phosphoshikimate -> Phosphate + H+ + Chorismate in the cytosol. 5-O-(1-Carboxyvinyl)-3-phosphoshikimate phosphate-lyase (EC 4.2.3.5), no gene assigned.
- NH3 + Chorismate -> H2O + Pyruvate + H+ + Anthranilate in the cytosol. Chorismate pyruvate-lyase (amino-accepting) (EC 4.1.3.27), no gene assigned.
- L-Glutamine + Chorismate -> Pyruvate + L-Glutamate + H+ + Anthranilate in the cytosol. Chorismate pyruvate-lyase (amino-accepting) (EC 4.1.3.27), no gene assigned.
- Chorismate -> Prephenate in the cytosol. Chorismate pyruvatemutase (EC 5.4.99.5), no gene assigned.
- H+ + Prephenate -> H2O + CO2 + Phenylpyruvate in the cytosol. Prephenate hydro-lyase (decarboxylating) (EC 4.2.1.51, 4.2.1.91), no gene assigned.
- NAD + Prephenate -> NADH + CO2 + p-hydroxyphenylpyruvate in the cytosol. Prephenate:NAD+ oxidoreductase(decarboxylating) (EC 1.3.1.12, 1.3.1.43, 1.3.1.52), no gene assigned.

Subsystem: Phenylalanine, tyrosine and tryptophan biosynthesis